Genome-scale model of Yarrowia lipolytica W29 (yhong075-sketch/iyali26_gem): Dicarboxylic acid biosynthesis (C16DCA)
Organism: Yarrowia lipolytica
3 reactions and 7 genes.

1. Aldehyde dehydrogenase (hydroxy-hexadecanoate) (R2261)
   H2O + NAD + omega-oxo-hexadecanoate => H+_p+1 + NADH + Hexadecanedioate  (cytoplasm)
   Genes: YALI1_B02194g [YALI1B02194g] and YALI1_E18480g [YALI1E18480g] and COBRAProtein947 [YALI1A18062g] and YALI1_F31215g [YALI1F31215g]

2. Hexadecanoate hydroxylase (R2262), EC 1.6.2.4
   H+_p+1 + NADPH + oxygen + palmitate => H2O + NADP(+)_C21H28N7O17P3 + omega-hydroxy-hexadecanoate  (cytoplasm)
   Genes: YALI1_F02132g [YALI1F02132g] and YALI1_D05474g [YALI1D05474g]

3. Fatty alcohol oxidase (hexadecanoate) (R2263), EC 1.1.3.13
   oxygen + omega-hydroxy-hexadecanoate => hydrogen peroxide + omega-oxo-hexadecanoate  (cytoplasm)
   Genes: YALI1_B18572g [YALI1B18572g]

Genes: YALI1_B02194g, YALI1_E18480g, COBRAProtein947, YALI1_F31215g, YALI1_F02132g, YALI1_D05474g, YALI1_B18572g